Glycine, serine, alanine, and threonine metabolism in Staphylococcus aureus subsp aureus D139
Subsystem of AGORA2 Staphylococcus aureus subsp aureus D139, a genome-scale metabolic model of Staphylococcus aureus subsp aureus D139, version 2.01. It holds 22 reactions and 23 genes.

1. aspartate kinase, irreversible
   L-aspartate + ATP → 4-Phospho-L-aspartate + ADP  (cytosol)
   Genes: 585152.3.1301.peg or 585152.3.1373.peg

2. aspartate-semialdehyde dehydrogenase, EC 1.2.1.11
   L-Aspartate 4-semialdehyde + NADP+ + phosphate ⇌ 4-Phospho-L-aspartate + H+ + NADPH  (cytosol)
   Genes: 585152.3.1374_2.peg

3. choline dehydrogenase, EC 1.1.1.-, 1.1.1.1
   Choline + NAD+ → betaine aldehyde + H+ + NADH  (cytosol)
   Genes: SATG_RS17010

4. betaine-aldehyde dehydrogenase, EC 1.2.1.8
   betaine aldehyde + H2O + NAD+ → glycine betaine + 2 H+ + NADH  (cytosol)
   Genes: SATG_RS17015

5. betaine-aldehyde dehydrogenase, EC 1.2.1.8
   betaine aldehyde + H2O + NADP+ → glycine betaine + 2 H+ + NADPH  (cytosol)
   Genes: SATG_RS17015

6. glycerate dehydrogenase, EC 1.1.1.29
   H+ + 3-hydroxypyruvate + NADH ⇌ D-glycerate + NAD+  (cytosol)
   Genes: SATG_RS15385 or SATG_RS07635

7. Glycerate dehydrogenase (NADP), EC 1.1.1.79, 1.1.1.81
   H+ + 3-hydroxypyruvate + NADPH ⇌ D-glycerate + NADP+  (cytosol)
   Genes: SATG_RS07635 or SATG_RS15385

8. homoserine dehydrogenase (NADH), EC 1.1.1.3
   L-homoserine + NAD+ ⇌ L-Aspartate 4-semialdehyde + H+ + NADH  (cytosol)
   Genes: 585152.3.1302.peg

9. homoserine dehydrogenase (NADPH), EC 1.1.1.3
   L-homoserine + NADP+ ⇌ L-Aspartate 4-semialdehyde + H+ + NADPH  (cytosol)
   Genes: 585152.3.1302.peg

10. homoserine kinase, EC 2.7.1.39
   ATP + L-homoserine → ADP + H+ + O-phosphonato-L-homoserine(2-)  (cytosol)
   Genes: 585152.3.1304_6.peg

11. Threonine Synthase, EC 4.2.3.1
   H2O + O-phosphonato-L-homoserine(2-) → phosphate + L-threonine  (cytosol)
   Genes: 585152.3.1303.peg

12. Threonine aldolase
   L-threonine → Acetaldehyde + Glycine  (cytosol)
   Genes: 585152.3.1294.peg

13. glycine-cleavage complex, EC 1.4.4.2
   Glycine + H+ + Lipoylprotein → S-Aminomethyldihydrolipoylprotein + CO2  (cytosol)
   Genes: SATG_RS10815 or SATG_RS10820

14. glycine cleavage complex, EC 2.1.2.10
   S-Aminomethyldihydrolipoylprotein + 5,6,7,8-Tetrahydrofolate → Dihydrolipolprotein + 5,10-Methylenetetrahydrofolate + Ammonium  (cytosol)
   Genes: SATG_RS10825 and SATG_RS07495

15. glycine-cleavage complex, EC 1.8.1.4
   Dihydrolipolprotein + NAD+ → H+ + Lipoylprotein + NADH  (cytosol)
   Genes: (SATG_RS07495 and unknown gene) or (SATG_RS07495 and SATG_RS10820 and SATG_RS10815)

16. Glycine Hydroxymethyltransferase, Reversible, EC 2.1.2.1
   L-serine + 5,6,7,8-Tetrahydrofolate ⇌ Glycine + H2O + 5,10-Methylenetetrahydrofolate  (cytosol)
   Genes: 585152.3.2087.peg

17. glycine C-acetyltransferase irreversible
   Acetyl-CoA + Glycine → L-2-amino-3-oxobutanoic acid + CoA  (cytosol)
   Genes: 585152.3.467_4.peg

18. L-threonine dehydrogenase, EC 1.1.1.103
   NAD+ + L-threonine → L-2-amino-3-oxobutanoic acid + H+ + NADH  (cytosol)
   Genes: 585152.3.470.peg

19. L-Threonine Deaminase, EC 4.3.1.19
   L-threonine → 2-Oxobutanoate + Ammonium  (cytosol)
   Genes: 585152.3.1421_2.peg or 585152.3.2034_3.peg

20. 3-Phospho-D-glycerateNAD+ 2-oxidoreductase, EC 1.1.1.95
   3-Phospho-D-glycerate + NAD+ ⇌ 3-phosphonatooxypyruvate(3-) + H+ + NADH  (cytosol)
   Genes: 585152.3.1715.peg

21. Phosphoserine Transaminase, EC 2.6.1.52
   3-phosphonatooxypyruvate(3-) + L-glutamate → 2-Oxoglutarate + O-Phospho-L-serine  (cytosol)
   Genes: 585152.3.1714_3.peg

22. Phosphoserine Phosphatase (L-Serine), EC 3.1.3.3
   H2O + O-Phospho-L-serine → phosphate + L-serine  (cytosol)
   Genes: 585152.3.1716_4.peg

Genes: 585152.3.1374_2.peg, 585152.3.1301.peg, 585152.3.1373.peg, SATG_RS17015, SATG_RS17010, SATG_RS10815, SATG_RS10820, SATG_RS10825, SATG_RS07495, 585152.3.2087.peg, 585152.3.467_4.peg, SATG_RS15385, SATG_RS07635, 585152.3.1302.peg, 585152.3.1304_6.peg, 585152.3.1715.peg, 585152.3.1714_3.peg, 585152.3.1716_4.peg, 585152.3.1294.peg, 585152.3.470.peg, 585152.3.1421_2.peg, 585152.3.2034_3.peg, 585152.3.1303.peg